One subsystem of MegaModel for ASV00410;seqs=51580;samples=142 from 2 members (ModelSEED/MicrobiomeNotebooks), a genome-scale metabolic model of an organism or community that the file does not name: 10 reactions and 17 genes.
The model file names no subsystems; reactions are grouped by the subsystem or pathway that their identifiers have in BiGG, VMH, KEGG or MetaCyc, so a group may be only a fragment of its pathway.

1. acetate kinase, EC 2.7.2.1
   Acetate + ATP <=> Acetyl phosphate + ADP  (cytosol)
   Genes: g.24438.CDS.809 or g.24438.CDS.1265

2. phosphotransacetylase, EC 2.3.1.8
   Acetyl-CoA + phosphate <=> Acetyl phosphate + CoA  (cytosol)
   Genes: g.24438.CDS.186

3. alcohol dehydrogenase (ethanol), EC 1.1.1.1, 1.1.1.71
   Ethanol + NAD+ <=> Acetaldehyde + H+ + NADH  (cytosol)
   Genes: g.24438.CDS.1529 or g.24438.CDS.1945 or g.24438.CDS.958 or g.24438.CDS.958 or g.24438.CDS.1945 or g.24438.CDS.1529

4. acetaldehyde dehydrogenase (acetylating), EC 1.2.1.10
   Acetaldehyde + CoA + NAD+ <=> Acetyl-CoA + H+ + NADH  (cytosol)
   Genes: g.24438.CDS.958

5. Acetyl-CoA:carbon-dioxide ligase (ADP-forming), EC 6.4.1.2
   Carboxybiotin-carboxyl-carrier protein + Acetyl-CoA => Holocarboxylase (biotin covalent bound to Lys residue of apoC) + Malonyl-CoA  (cytosol)
   Genes: (g.24438.CDS.0 or g.24438.CDS.1009) and (g.24438.CDS.802 or g.24438.CDS.1229)

6. D-Lactate dehydrogenase irreversible, EC 1.1.2.4, 1.1.2.5
   2 Ferricytochrome c + D-lactate => 2 Ferrocytochrome C + 2 H+ + Pyruvate  (cytosol)
   Genes: g.24438.CDS.1326 or g.24438.CDS.896

7. D-Lactate Dehydrogenase, EC 1.1.1.28
   D-lactate + NAD+ <=> H+ + NADH + Pyruvate  (cytosol)
   Genes: g.24438.CDS.896 or g.24438.CDS.1326 or g.24438.CDS.896 or g.24438.CDS.1326

8. L-Lactate dehydrogenase, irreversible
   2 Ferricytochrome c + L-lactate => 2 Ferrocytochrome C + 2 H+ + Pyruvate  (cytosol)
   Genes: g.24438.CDS.346 or g.24438.CDS.1713

9. Oxaloacetate Decarboxylase, EC 1.1.1.38, 1.1.1.40, 4.1.1.-, 4.1.1.3
   H+ + Oxaloacetate => CO2 + Pyruvate  (cytosol)
   Genes: g.24438.CDS.1361 or g.24438.CDS.705

10. Pyrophosphate:acetate phosphotransferase
   Acetate + Diphosphate => Acetyl phosphate + phosphate  (cytosol)
   Genes: g.24438.CDS.398

Subsystem: Pyruvate metabolism